One subsystem of Path2Models BMID000000142161, a genome-scale metabolic model of Enterobacter cloacae subsp. cloacae NCTC 9394: 6 reactions and 3 genes.
The model assigns no subsystems; reactions are grouped by the KEGG pathway of their KEGG reaction, so a group may be only a fragment of its pathway. Arrows are two-way because the pipeline did not curate directions.

1. R07771, EC 2.7.7.63
   AMP + a [lipoyl-carrier protein] N6-lipoyl-L-lysine <=> lipoyl-AMP(1-) + apoprotein  (intracellular)
   Genes: ENC_45080

2. ATP:lipoate adenylyltransferase, EC 2.7.7.63
   H(+) + lipoate + ATP <=> diphosphate(3-) + lipoyl-AMP(1-)  (intracellular)
   Genes: ENC_45080

3. lipoyl-[acp]:protein N6-lipoyltransferase, EC 2.3.1.181
   holo-[acyl-carrier protein] + a [lipoyl-carrier protein] N6-lipoyl-L-lysine <=> Lipoyl-[acp] + apoprotein  (intracellular)
   Genes: ENC_20790

4. octanoyl-[acp]:sulfur sulfurtransferase, EC 2.8.1.8
   2 5'-deoxyadenosine + 2 L-methionine zwitterion + Lipoyl-[acp] <=> 2 S-adenosyl-L-methionine + 2 a sulfur acceptor + octanoyl-[acyl-carrier protein]  (intracellular)
   Genes: ENC_20820

5. protein N6-(octanoyl)lysine:sulfur sulfurtransferase, EC 2.8.1.8
   2 5'-deoxyadenosine + 2 L-methionine zwitterion + a [lipoyl-carrier protein] N6-lipoyl-L-lysine <=> 2 S-adenosyl-L-methionine + Protein N6-(octanoyl)lysine + 2 a sulfur acceptor  (intracellular)
   Genes: ENC_20820

6. octanoyl-[acp]:protein N6-octanoyltransferase, EC 2.3.1.181
   apoprotein + octanoyl-[acyl-carrier protein] <=> Protein N6-(octanoyl)lysine + holo-[acyl-carrier protein]  (intracellular)
   Genes: ENC_20790

Subsystem: Lipoic acid metabolism